Rhodosporidium toruloides-GEM_v1.3.0 (ranaabarghout/kinGEMs): Phenylalanine, tyrosine and tryptophan biosynthesis
Organism: Rhodotorula toruloides NP11
31 reactions and 18 genes.
The model file names no subsystems; reactions are grouped by the subsystem or pathway that their identifiers have in BiGG, VMH, KEGG or MetaCyc, so a group may be only a fragment of its pathway.

1. 2-deoxy-D-arabino-heptulosonate 7-phosphate synthetase, EC 2.5.1.54
   D-erythrose 4-phosphate + H2O + phosphoenolpyruvate → 7-phospho-2-dehydro-3-deoxy-D-arabino-heptonic acid + phosphate  (mitochondrion)
   Genes: RHTO_02272 or RHTO_03757
   Note: Included by getModelFromHomology

2. 3-deoxy-D-arabino-heptulosonate 7-phosphate synthetase, EC 2.5.1.54
   D-erythrose 4-phosphate + H2O + phosphoenolpyruvate → 7-phospho-2-dehydro-3-deoxy-D-arabino-heptonic acid + phosphate  (cytoplasm)
   Genes: RHTO_02272 or RHTO_03757
   Note: Included by getModelFromHomology

3. 3-dehydroquinate synthase, EC 1.1.1.25, 2.5.1.19, 2.7.1.71, 4.2.1.10, 4.2.3.4
   7-phospho-2-dehydro-3-deoxy-D-arabino-heptonic acid → 3-dehydroquinate + phosphate  (cytoplasm)
   Genes: RHTO_01057
   Note: Included by getModelFromHomology

4. 3-dehydroquinate dehydratase, EC 1.1.1.25, 2.5.1.19, 2.7.1.71, 4.2.1.10, 4.2.3.4
   3-dehydroquinate → 3-dehydroshikimate + H2O  (cytoplasm)
   Genes: RHTO_01057
   Note: Included by getModelFromHomology

5. shikimate dehydrogenase, EC 1.1.1.25, 2.5.1.19, 2.7.1.71, 4.2.1.10, 4.2.3.4
   3-dehydroshikimate + H+ + NADPH → NADP(+) + shikimate  (cytoplasm)
   Genes: RHTO_01057
   Note: Included by getModelFromHomology

6. prephenate dehydrogenase (NADP), EC 1.3.1.13
   NADP(+) + prephenate → 3-(4-hydroxyphenyl)pyruvate + CO2 + NADPH  (cytoplasm)
   Genes: RHTO_05944
   Note: Included by getModelFromHomology

7. tyrosine transaminase, EC 2.6.1.39, 2.6.1.57
   3-(4-hydroxyphenyl)pyruvate + L-glutamate → 2-oxoglutarate + L-tyrosine  (cytoplasm)
   Genes: RHTO_00143 or RHTO_07034
   Note: Identified by MENECO to produce biomass components

8. aspartate transaminase, EC 2.6.1.1
   2-oxoglutarate + L-aspartate → L-glutamate + oxaloacetate  (cytoplasm)
   Genes: RHTO_00425
   Note: Included by getModelFromHomology

9. 2-aminoadipate transaminase, EC 2.6.1.39, 2.6.1.57, 2.6.1.7
   2-oxoadipic acid + L-glutamate → 2-oxoglutarate + L-2-aminoadipate  (cytoplasm)
   Genes: RHTO_07353
   Note: Included by getModelFromHomology

10. L-erythro-4-hydroxyglutamate:2-oxoglutarate aminotransferase, EC 2.6.1.1
   2-oxoglutarate + erythro-4-hydroxy-L-glutamic acid → 4-hydroxy-2-oxoglutarate + L-glutamate  (cytoplasm)
   Genes: RHTO_00425
   Note: Included by getModelFromHomology

11. histidinol-phosphate transaminase, EC 2.6.1.9
   3-(imidazol-4-yl)-2-oxopropyl dihydrogen phosphate + L-glutamate → 2-oxoglutarate + L-histidinol phosphate  (cytoplasm)
   Genes: RHTO_06254
   Note: Included by getModelFromHomology

12. phenylalanine transaminase, EC 2.6.1.39, 2.6.1.57
   2-oxoglutarate + L-phenylalanine → keto-phenylpyruvate + L-glutamate  (cytoplasm)
   Genes: RHTO_00143 or RHTO_07034
   Note: Identified by MENECO to produce biomass components

13. tryptophan transaminase, EC 2.6.1.57, 2.6.1.7
   keto-phenylpyruvate + L-tryptophan → indole-3-pyruvate + L-phenylalanine  (cytoplasm)
   Genes: RHTO_07034
   Note: Identified by MENECO to produce biomass components

14. phenylalanine transaminase, EC 2.6.1.57, 2.6.1.7
   L-phenylalanine + pyruvate → keto-phenylpyruvate + L-alanine  (cytoplasm)
   Genes: RHTO_07034
   Note: Identified by MENECO to produce biomass components

15. tyrosine transaminase, EC 2.6.1.57, 2.6.1.7
   3-(4-hydroxyphenyl)pyruvate + L-alanine → L-tyrosine + pyruvate  (cytoplasm)
   Genes: RHTO_07034
   Note: Identified by MENECO to produce biomass components

16. tryptophan transaminase, EC 2.6.1.39, 2.6.1.57
   2-oxoglutarate + L-tryptophan → indole-3-pyruvate + L-glutamate  (cytoplasm)
   Genes: RHTO_00143 or RHTO_07034
   Note: Identified by MENECO to produce biomass components

17. shikimate kinase, EC 1.1.1.25, 2.5.1.19, 2.7.1.71, 4.2.1.10, 4.2.3.4
   ATP + shikimate → 3-phosphoshikimic acid + ADP + H+  (cytoplasm)
   Genes: RHTO_01057
   Note: Included by getModelFromHomology

18. 3-phosphoshikimate 1-carboxyvinyltransferase, EC 1.1.1.25, 2.5.1.19, 2.7.1.71, 4.2.1.10, 4.2.3.4
   3-phosphoshikimic acid + phosphoenolpyruvate → 5-O-(1-carboxyvinyl)-3-phosphoshikimic acid + phosphate  (cytoplasm)
   Genes: RHTO_01057
   Note: Included by getModelFromHomology

19. chorismate synthase, EC 4.2.3.5
   5-O-(1-carboxyvinyl)-3-phosphoshikimic acid → chorismate + phosphate  (cytoplasm)
   Genes: RHTO_05784
   Note: Included by getModelFromHomology

20. anthranilate synthase, EC 4.1.3.27
   chorismate + L-glutamine → anthranilate + H+ + L-glutamate + pyruvate  (cytoplasm)
   Genes: RHTO_02730 and RHTO_02564
   Note: Included by getModelFromHomology

21. anthranilate phosphoribosyltransferase, EC 2.4.2.18
   anthranilate + PRPP → diphosphate + N-(5-phospho-beta-D-ribosyl)anthranilate  (cytoplasm)
   Genes: RHTO_07763
   Note: Included by getModelFromHomology

22. phosphoribosylanthranilate isomerase, EC 5.3.1.24
   N-(5-phospho-beta-D-ribosyl)anthranilate → 1-(2-carboxyphenylamino)-1-deoxy-D-ribulose 5-phosphate  (cytoplasm)
   Genes: RHTO_02564
   Note: Identified from homology to Yarrowia lipolytica

23. indole-3-glycerol-phosphate synthase, EC 4.1.1.48, 4.1.3.27
   1-(2-carboxyphenylamino)-1-deoxy-D-ribulose 5-phosphate + H+ → 1-C-(indol-3-yl)glycerol 3-phosphate + CO2 + H2O  (cytoplasm)
   Genes: RHTO_02564
   Note: Included by getModelFromHomology

24. tryptophan synthase (indoleglycerol phosphate), EC 4.2.1.20
   1-C-(indol-3-yl)glycerol 3-phosphate + L-serine → glyceraldehyde 3-phosphate + H2O + L-tryptophan  (cytoplasm)
   Genes: RHTO_04213 or RHTO_04214
   Note: Included by getModelFromHomology

25. chorismate mutase, EC 5.4.99.5
   chorismate → prephenate  (cytoplasm)
   Genes: RHTO_03895
   Note: Included by getModelFromHomology

26. prephenate dehydratase, EC 4.2.1.51
   H+ + prephenate → CO2 + H2O + keto-phenylpyruvate  (cytoplasm)
   Genes: RHTO_03474
   Note: Included by getModelFromHomology

27. aspartate transaminase, EC 2.6.1.1
   L-glutamate + oxaloacetate → 2-oxoglutarate + L-aspartate  (mitochondrion)
   Genes: RHTO_01027
   Note: Included by getModelFromHomology

28. L-erythro-4-hydroxyglutamate:2-oxoglutarate aminotransferase, EC 2.6.1.1
   2-oxoglutarate + erythro-4-hydroxy-L-glutamic acid → 4-hydroxy-2-oxoglutarate + L-glutamate  (mitochondrion)
   Genes: RHTO_01027
   Note: Included by getModelFromHomology

29. aspartate transaminase, EC 2.6.1.1
   2-oxoglutarate + L-aspartate → L-glutamate + oxaloacetate  (peroxisome)
   Genes: RHTO_00425
   Note: Included by getModelFromHomology

30. tyrosine transaminase, EC 2.6.1.1
   3-(4-hydroxyphenyl)pyruvate + L-glutamate → 2-oxoglutarate + L-tyrosine  (peroxisome)
   Genes: RHTO_00425
   Note: Included by getModelFromHomology

31. L-erythro-4-hydroxyglutamate:2-oxoglutarate aminotransferase, EC 2.6.1.1
   2-oxoglutarate + erythro-4-hydroxy-L-glutamic acid → 4-hydroxy-2-oxoglutarate + L-glutamate  (peroxisome)
   Genes: RHTO_00425
   Note: Included by getModelFromHomology